Fatty acid metabolism in an organism or community that the file does not name (part 3 of 7)
Subsystem of iPiccel952 (pnnl/p_celeri_GEM), a genome-scale metabolic model of an organism or community that the file does not name. It holds 1700 reactions and 59 genes.

- ac1819Z + 2 Reduced ferredoxin + 2 H+ + O2 → ac1826Z9Z + 2 Oxidized ferredoxin + 2 H2O in the chloroplast. DESATAC1826Z9Z[h], no gene assigned.
- ac1826Z9Z + ATP + CoA → acoa1826Z9Z + AMP + Diphosphate in the chloroplast. AC1826Z9Z_OXIDATION, no gene assigned.
- 1-hexadecanoyl-sn-glycerol 3-phosphate + acoa1826Z9Z → 12dgr1601826Z9Zg3p + CoA in the chloroplast. 12dgr1601826Z9Zg3p_ACYLTRANSFERASE1, no gene assigned.
- 12dgr1601826Z9Zg3p + H2O → 12dgr1601826Z9Z + Phosphate in the chloroplast. 12dgr1601826Z9Z_PHOSPHATIDATEPHOSPHATASE1, no gene assigned.
- 12dgr1601826Z9Z + UDP-galactose → mgdg1601826Z9Z + UDP in the chloroplast. MGDG1601826Z9Z_SYN, no gene assigned.
- acoa1826Z9Z [chloroplast] ⇌ acoa1826Z9Z [cytosol]. ACOA1826Z9Z_TrC, no gene assigned.
- 1-hexadecanoyl-sn-glycerol 3-phosphate + acoa1826Z9Z → 12dgr1601826Z9Zg3p + CoA in the cytosol. 12DGR1601826Z9ZG3P_ACYLTRANSFERASE, no gene assigned.
- 12dgr1601826Z9Zg3p + H2O → 12dgr1601826Z9Z + Phosphate in the cytosol. 12DGR1601826Z9ZG3P_PHOSPHATIDATEPHOSPHATASE, no gene assigned.
- 12dgr1601826Z9Z + H2O → ac1826Z9Z + 1-monoacylglycerol (16:0) in the cytosol. DAG1601826Z9Z_ACHYD, no gene assigned.
- ac1826Z9Z [cytosol] ⇌ ac1826Z9Z [chloroplast]. AC1826Z9Z_TrH, no gene assigned.
- ac1826Z9Z + 2 Reduced ferredoxin + 2 H+ + O2 → 2 Oxidized ferredoxin + 2 H2O + alpha-Linolenic acid, C18:3, n-3 in the chloroplast. DESATAC1839Z12Z15Z[h], no gene assigned.
- ATP + CoA + alpha-Linolenic acid, C18:3, n-3 → AMP + alpha-Linolenoyl-CoA + Diphosphate in the chloroplast. AC1839Z12Z15Z_OXIDATION, no gene assigned.
- 1-hexadecanoyl-sn-glycerol 3-phosphate + alpha-Linolenoyl-CoA → 12dgr1601839Z12Z15Zg3p + CoA in the chloroplast. 12dgr1601839Z12Z15Zg3p_ACYLTRANSFERASE1, no gene assigned.
- 12dgr1601839Z12Z15Zg3p + H2O → 12dgr1601839Z12Z15Z + Phosphate in the chloroplast. 12dgr1601839Z12Z15Z_PHOSPHATIDATEPHOSPHATASE1, no gene assigned.
- 12dgr1601839Z12Z15Z + UDP-galactose → mgdg1601839Z12Z15Z + UDP in the chloroplast. MGDG1601839Z12Z15Z_SYN, no gene assigned.
- 1hdece(9Z)g3p + alpha-Linolenoyl-CoA → 12dgr1616Z1839Z12Z15Zg3p + CoA in the chloroplast. 12DGR1616Z1839Z12Z15ZG3P_ACYLTRANSFERASE1, no gene assigned.
- 12dgr1616Z1839Z12Z15Zg3p + H2O → 12dgr1616Z1839Z12Z15Z + Phosphate in the chloroplast. 12DGR1616Z1839Z12Z15Z_PHOSPHATIDATEPHOSPHATASE1, no gene assigned.
- 1hdece(9Z)g3p + alpha-Linolenoyl-CoA → 12dgr1619Z1839Z12Z15Zg3p + CoA in the chloroplast. 12DGR1619Z1839Z12Z15ZG3P_ACYLTRANSFERASE1, no gene assigned.
- 12dgr1619Z1839Z12Z15Zg3p + H2O → 12dgr1619Z1839Z12Z15Z + Phosphate in the chloroplast. 12DGR1619Z1839Z12Z15Z_PHOSPHATIDATEPHOSPHATASE1, no gene assigned.
- 12dgr1619Z1839Z12Z15Z + UDP-galactose → mgdg1619Z1839Z12Z15Z + UDP in the chloroplast. MGDG1619Z1839Z12Z15Z_SYN, no gene assigned.
- Glycerol 3-phosphate + alpha-Linolenoyl-CoA → 1octadecetri(9Z12Z15Z)g3p + CoA in the chloroplast. 1OCTADECETRI(9Z12Z15Z)G3P_ACYLTRANSFERASE1, no gene assigned.
- 1octadecetri(9Z12Z15Z)g3p + acoa1123Z6Z → 12dgr1839Z12Z15Z1123Z6Zg3p + CoA in the chloroplast. 12DGR1839Z12Z15Z1123Z6ZG3P_ACYLTRANSFERASE1, no gene assigned.
- 12dgr1839Z12Z15Z1123Z6Zg3p + H2O → 12dgr1839Z12Z15Z1123Z6Z + Phosphate in the chloroplast. 12DGR1839Z12Z15Z1123Z6Z_PHOSPHATIDATEPHOSPHATASE1, no gene assigned.
- 12dgr1839Z12Z15Z1123Z6Z + acoa2239Z12Z15Z → CoA + Triacylglycerol (18:3(9Z12Z15Z)/11:2(3Z6Z)/22:3(9Z,12Z,15Z)) in the chloroplast. TG1839Z12Z15Z1123Z6Z2239Z12Z15Z, no gene assigned.
- 1octadecetri(9Z12Z15Z)g3p + acoa1629Z12Z → 12dgr1839Z12Z15Z1629Z12Zg3p + CoA in the chloroplast. 12dgr1839Z12Z15Z1629Z12Zg3p_ACYLTRANSFERASE1, no gene assigned.
- 12dgr1839Z12Z15Z1629Z12Zg3p + H2O → 12dgr1839Z12Z15Z1629Z12Z + Phosphate in the chloroplast. 12dgr1839Z12Z15Z1629Z12Z_PHOSPHATIDATEPHOSPHATASE1, no gene assigned.
- 12dgr1839Z12Z15Z1629Z12Z + UDP-galactose → mgdg1839Z12Z15Z1629Z12Z + UDP in the chloroplast. MGDG1839Z12Z15Z1629Z12Z_SYN, no gene assigned.
- 1octadecetri(9Z12Z15Z)g3p + acoa1636Z9Z12Z → 12dgr1839Z12Z15Z1636Z9Z12Zg3p + CoA in the chloroplast. 12dgr1839Z12Z15Z1636Z9Z12Zg3p_ACYLTRANSFERASE1, no gene assigned.
- 12dgr1839Z12Z15Z1636Z9Z12Zg3p + H2O → 12dgr1839Z12Z15Z1636Z9Z12Z + Phosphate in the chloroplast. 12dgr1839Z12Z15Z1636Z9Z12Z_PHOSPHATIDATEPHOSPHATASE1, no gene assigned.
- 12dgr1839Z12Z15Z1636Z9Z12Z + UDP-galactose → mgdg1839Z12Z15Z1636Z9Z12Z + UDP in the chloroplast. MGDG1839Z12Z15Z1636Z9Z12Z_SYN, no gene assigned.
- 1octadecetri(9Z12Z15Z)g3p + Hexanoyl-CoA (n-C6:0CoA) → 12dgr1839Z12Z15Z60g3p + CoA in the chloroplast. 12DGR1839Z12Z15Z60G3P_ACYLTRANSFERASE1, no gene assigned.
- 12dgr1839Z12Z15Z60g3p + H2O → 12dgr1839Z12Z15Z60 + Phosphate in the chloroplast. 12DGR1839Z12Z15Z60_PHOSPHATIDATEPHOSPHATASE1, no gene assigned.
- 12dgr1839Z12Z15Z60 + acoa1123Z6Z → CoA + Triacylglycerol (18:3(9Z12Z15Z)/6:0/11:2(3Z6Z)) in the chloroplast. TG1839Z12Z15Z601123Z6Z, no gene assigned.
- 1octadecetri(9Z12Z15Z)g3p + Octanoyl-CoA (n-C8:0CoA) → 12dgr1839Z12Z15Z80g3p + CoA in the chloroplast. 12DGR1839Z12Z15Z80G3P_ACYLTRANSFERASE1, no gene assigned.
- 12dgr1839Z12Z15Z80g3p + H2O → 12dgr1839Z12Z15Z80 + Phosphate in the chloroplast. 12DGR1839Z12Z15Z80_PHOSPHATIDATEPHOSPHATASE1, no gene assigned.
- 12dgr1839Z12Z15Z80 + acoa1123Z6Z → CoA + Triacylglycerol (18:3(9Z12Z15Z)/8:0/11:2(3Z6Z)) in the chloroplast. TG1839Z12Z15Z801123Z6Z, no gene assigned.
- 1octadecetri(9Z12Z15Z)g3p + alpha-Linolenoyl-CoA → CoA + pa1839Z12Z15Z1839Z12Z15Z in the chloroplast. AGPAT1839Z12Z15Z1839Z12Z15Z[h], no gene assigned.
- H2O + pa1839Z12Z15Z1839Z12Z15Z → 12dgr1839Z12Z15Z1839Z12Z15Z + Phosphate in the chloroplast. 12DGR1839Z12Z15Z1839Z12Z15Z, no gene assigned.
- 12dgr1839Z12Z15Z1839Z12Z15Z [cytosol] ⇌ 12dgr1839Z12Z15Z1839Z12Z15Z [chloroplast]. 12DGR1839Z12Z15Z1839Z12Z15Z_TRH, no gene assigned.
- 12dgr1839Z12Z15Z1839Z12Z15Z + UDP-galactose → mgdg1839Z12Z15Z1839Z12Z15Z + UDP in the chloroplast. MGDG1839Z12Z15Z1839Z12Z15Z_SYN, no gene assigned.
- CTP + pa1839Z12Z15Z1839Z12Z15Z → cdp12dgr1839Z12Z15Z1839Z12Z15Z + Diphosphate in the chloroplast. CDPDAGS1839Z12Z15Z1839Z12Z15Z, no gene assigned.
- cdp12dgr1839Z12Z15Z1839Z12Z15Z + myo-Inositol → CMP + pail1839Z12Z15Z1839Z12Z15Z in the chloroplast. CDIPT1839Z12Z15Z1839Z12Z15Zh, no gene assigned.
- cdp12dgr1839Z12Z15Z1839Z12Z15Z + pg1839Z12Z15Z1839Z12Z15Z → clpn1839Z12Z15Z1839Z12Z15Z1839Z12Z15Z1839Z12Z15Z + CMP in the chloroplast. CLPN1839Z12Z15Z1839Z12Z15Z1839Z12Z15Z1839Z12Z15Z_SYN, no gene assigned.
- clpn1839Z12Z15Z1839Z12Z15Z1839Z12Z15Z1839Z12Z15Z + H2O → pa1839Z12Z15Z1839Z12Z15Z + pg1839Z12Z15Z1839Z12Z15Z in the chloroplast. CLPN1839Z12Z15Z1839Z12Z15Z1839Z12Z15Z1839Z12Z15ZHYDROLASE, no gene assigned.
- cdp12dgr1839Z12Z15Z1839Z12Z15Z + Glycerol 3-phosphate → CMP + pgp1839Z12Z15Z1839Z12Z15Z in the chloroplast. PGPS1839Z12Z15Z1839Z12Z15ZH, no gene assigned.
- H2O + pgp1839Z12Z15Z1839Z12Z15Z → pg1839Z12Z15Z1839Z12Z15Z + Phosphate in the chloroplast. PGPP1839Z12Z15Z1839Z12Z15ZH, no gene assigned.
- 1octadecetri(9Z12Z15Z)g3p + acoa2219Z → CoA + pa1839Z12Z15Z2219Z in the chloroplast. AGPAT1839Z12Z15Z2219Z[h], no gene assigned.
- CTP + pa1839Z12Z15Z2219Z → cdp12dgr1839Z12Z15Z2219Z + Diphosphate in the chloroplast. CDPDAGS1839Z12Z15Z2219Z, no gene assigned.
- cdp12dgr1839Z12Z15Z2219Z + myo-Inositol → CMP + pail1839Z12Z15Z2219Z in the chloroplast. CDIPT1839Z12Z15Z2219Zh, no gene assigned.
- 1octadecetri(9Z12Z15Z)g3p + acoa2239Z12Z15Z → CoA + pa1839Z12Z15Z2239Z12Z15Z in the chloroplast. AGPAT1839Z12Z15Z2239Z12Z15Z[h], no gene assigned.
- CTP + pa1839Z12Z15Z2239Z12Z15Z → cdp12dgr1839Z12Z15Z2239Z12Z15Z + Diphosphate in the chloroplast. CDPDAGS1839Z12Z15Z2239Z12Z15Z, no gene assigned.
- cdp12dgr1839Z12Z15Z2239Z12Z15Z + myo-Inositol → CMP + pail1839Z12Z15Z2239Z12Z15Z in the chloroplast. CDIPT1839Z12Z15Z2239Z12Z15Zh, no gene assigned.
- 1octadecetri(9Z12Z15Z)g3p + acoa2249Z12Z15Z18Z → CoA + pa1839Z12Z15Z2249Z12Z15Z18Z in the chloroplast. AGPAT1839Z12Z15Z2249Z12Z15Z18Z[h], no gene assigned.
- CTP + pa1839Z12Z15Z2249Z12Z15Z18Z → cdp12dgr1839Z12Z15Z2249Z12Z15Z18Z + Diphosphate in the chloroplast. CDPDAGS1839Z12Z15Z2249Z12Z15Z18Z, no gene assigned.
- cdp12dgr1839Z12Z15Z2249Z12Z15Z18Z + myo-Inositol → CMP + pail1839Z12Z15Z2249Z12Z15Z18Z in the chloroplast. CDIPT1839Z12Z15Z2249Z12Z15Z18Zh, no gene assigned.
- alpha-Linolenoyl-CoA [cytosol] ⇌ alpha-Linolenoyl-CoA [chloroplast]. acoa1839Z12Z15Z_TRANSFERASE1, no gene assigned.
- 1-hexadecanoyl-sn-glycerol 3-phosphate + alpha-Linolenoyl-CoA → CoA + pa1601839Z12Z15Z in the chloroplast. AGPAT1601839Z12Z15Z[h], no gene assigned.
- CTP + pa1601839Z12Z15Z → cdp12dgr1601839Z12Z15Z + Diphosphate in the chloroplast. CDPDAGS1601839Z12Z15Z, no gene assigned.
- cdp12dgr1601839Z12Z15Z + myo-Inositol → CMP + pail1601839Z12Z15Z in the chloroplast. CDIPT1601839Z12Z15Zh, no gene assigned.
- 1hdece(12Z)g3p + alpha-Linolenoyl-CoA → CoA + pa16112Z1839Z12Z15Z in the chloroplast. AGPAT16112Z1839Z12Z15Z[h], no gene assigned.
- CTP + pa16112Z1839Z12Z15Z → cdp12dgr16112Z1839Z12Z15Z + Diphosphate in the chloroplast. CDPDAGS16112Z1839Z12Z15Z, no gene assigned.
- cdp12dgr16112Z1839Z12Z15Z + pg16112Z1839Z12Z15Z → clpn16112Z1839Z12Z15Z16112Z1839Z12Z15Z + CMP in the chloroplast. CLPN16112Z1839Z12Z15Z16112Z1839Z12Z15Z_SYN, no gene assigned.
- clpn16112Z1839Z12Z15Z16112Z1839Z12Z15Z + H2O → pa16112Z1839Z12Z15Z + pg16112Z1839Z12Z15Z in the chloroplast. CLPN16112Z1839Z12Z15Z16112Z1839Z12Z15ZHYDROLASE, no gene assigned.
- cdp12dgr16112Z1839Z12Z15Z + Glycerol 3-phosphate → CMP + pgp16112Z1839Z12Z15Z in the chloroplast. PGPS16112Z1839Z12Z15ZH, no gene assigned.
- H2O + pgp16112Z1839Z12Z15Z → pg16112Z1839Z12Z15Z + Phosphate in the chloroplast. PGPP16112Z1839Z12Z15ZH, no gene assigned.
- 1hdece(6Z)g3p + alpha-Linolenoyl-CoA → CoA + pa1616Z1839Z12Z15Z in the chloroplast. AGPAT1616Z1839Z12Z15Z[h], no gene assigned.
- CTP + pa1616Z1839Z12Z15Z → cdp12dgr1616Z1839Z12Z15Z + Diphosphate in the chloroplast. CDPDAGS1616Z1839Z12Z15Z, no gene assigned.
- cdp12dgr1616Z1839Z12Z15Z + pg1616Z1839Z12Z15Z → clpn1616Z1839Z12Z15Z1616Z1839Z12Z15Z + CMP in the chloroplast. CLPN1616Z1839Z12Z15Z1616Z1839Z12Z15Z_SYN, no gene assigned.
- clpn1616Z1839Z12Z15Z1616Z1839Z12Z15Z + H2O → pa1616Z1839Z12Z15Z + pg1616Z1839Z12Z15Z in the chloroplast. CLPN1616Z1839Z12Z15Z1616Z1839Z12Z15ZHYDROLASE, no gene assigned.
- cdp12dgr1616Z1839Z12Z15Z + Glycerol 3-phosphate → CMP + pgp1616Z1839Z12Z15Z in the chloroplast. PGPS1616Z1839Z12Z15ZH, no gene assigned.
- H2O + pgp1616Z1839Z12Z15Z → pg1616Z1839Z12Z15Z + Phosphate in the chloroplast. PGPP1616Z1839Z12Z15ZH, no gene assigned.
- 1hdece(9Z)g3p + alpha-Linolenoyl-CoA → CoA + pa1619Z1839Z12Z15Z in the chloroplast. AGPAT1619Z1839Z12Z15Z[h], no gene assigned.
- CTP + pa1619Z1839Z12Z15Z → cdp12dgr1619Z1839Z12Z15Z + Diphosphate in the chloroplast. CDPDAGS1619Z1839Z12Z15Z, no gene assigned.
- cdp12dgr1619Z1839Z12Z15Z + pg1619Z1839Z12Z15Z → clpn1619Z1839Z12Z15Z1619Z1839Z12Z15Z + CMP in the chloroplast. CLPN1619Z1839Z12Z15Z1619Z1839Z12Z15Z_SYN, no gene assigned.
- clpn1619Z1839Z12Z15Z1619Z1839Z12Z15Z + H2O → pa1619Z1839Z12Z15Z + pg1619Z1839Z12Z15Z in the chloroplast. CLPN1619Z1839Z12Z15Z1619Z1839Z12Z15ZHYDROLASE, no gene assigned.
- cdp12dgr1619Z1839Z12Z15Z + Glycerol 3-phosphate → CMP + pgp1619Z1839Z12Z15Z in the chloroplast. PGPS1619Z1839Z12Z15ZH, no gene assigned.
- H2O + pgp1619Z1839Z12Z15Z → pg1619Z1839Z12Z15Z + Phosphate in the chloroplast. PGPP1619Z1839Z12Z15ZH, no gene assigned.
- 1docosg3p + alpha-Linolenoyl-CoA → CoA + pa2201839Z12Z15Z in the chloroplast. AGPAT2201839Z12Z15Z[h], no gene assigned.
- CTP + pa2201839Z12Z15Z → cdp12dgr2201839Z12Z15Z + Diphosphate in the chloroplast. CDPDAGS2201839Z12Z15Z, no gene assigned.
- cdp12dgr2201839Z12Z15Z + myo-Inositol → CMP + pail2201839Z12Z15Z in the chloroplast. CDIPT2201839Z12Z15Zh, no gene assigned.
- alpha-Linolenic acid, C18:3, n-3 [cytosol] ⇌ alpha-Linolenic acid, C18:3, n-3 [chloroplast]. AC1839Z12Z15Z_TrH, no gene assigned.
- 2 Reduced ferredoxin + 2 H+ + alpha-Linolenic acid, C18:3, n-3 + O2 → ac1846Z9Z12Z15Z + 2 Oxidized ferredoxin + 2 H2O in the chloroplast. DESATAC1846Z9Z12Z15Z[h], no gene assigned.
- ac1846Z9Z12Z15Z + ATP + CoA → acoa1846Z9Z12Z15Z + AMP + Diphosphate in the chloroplast. AC1846Z9Z12Z15Z_OXIDATION, no gene assigned.
- acoa1846Z9Z12Z15Z + Glycerol 3-phosphate → 1octadecetetra(6Z9Z12Z15Z)g3p + CoA in the chloroplast. 1OCTADECETETRA(6Z9Z12Z15Z)G3P_ACYLTRANSFERASE1, no gene assigned.
- 1octadecetetra(6Z9Z12Z15Z)g3p + acoa1123Z6Z → 12dgr1846Z9Z12Z15Z1123Z6Zg3p + CoA in the chloroplast. 12DGR1846Z9Z12Z15Z1123Z6ZG3P_ACYLTRANSFERASE1, no gene assigned.
- 12dgr1846Z9Z12Z15Z1123Z6Zg3p + H2O → 12dgr1846Z9Z12Z15Z1123Z6Z + Phosphate in the chloroplast. 12DGR1846Z9Z12Z15Z1123Z6Z_PHOSPHATIDATEPHOSPHATASE1, no gene assigned.
- 12dgr1846Z9Z12Z15Z1123Z6Z + ttccoa → CoA + Triacylglycerol (18:4(6Z,9Z,12Z,15Z)/11:2(3Z6Z)/24:0) in the chloroplast. TG1846Z9Z12Z15Z1123Z6Z240, no gene assigned.
- acoa1846Z9Z12Z15Z [chloroplast] ⇌ acoa1846Z9Z12Z15Z [cytosol]. ACOA1846Z9Z12Z15Z_TrC, no gene assigned.
- acoa1846Z9Z12Z15Z + Glycerol 3-phosphate → 1octadecetetra(6Z9Z12Z15Z)g3p + CoA in the cytosol. 1OCTADECETETRA(6Z9Z12Z15Z)G3P_ACYLTRANSFERASE, no gene assigned.
- 1octadecetetra(6Z9Z12Z15Z)g3p + acoa1819Z → 12dgr1846Z9Z12Z15Z1819Zg3p + CoA in the cytosol. 12DGR1846Z9Z12Z15Z1819ZG3P_ACYLTRANSFERASE, no gene assigned.
- 12dgr1846Z9Z12Z15Z1819Zg3p + H2O → 12dgr1846Z9Z12Z15Z1819Z + Phosphate in the cytosol. 12DGR1846Z9Z12Z15Z1819ZG3P_PHOSPHATIDATEPHOSPHATASE, no gene assigned.
- 12dgr1846Z9Z12Z15Z1819Z + cdpchol → CMP + pchol1846Z9Z12Z15Z1819Z in the cytosol. PCHOL1846Z9Z12Z15Z1819Z_SYN, no gene assigned.
- ac1846Z9Z12Z15Z [cytosol] ⇌ ac1846Z9Z12Z15Z [chloroplast]. AC1846Z9Z12Z15Z_TrH, no gene assigned.
- ac1826Z9Z + 2 Reduced ferredoxin + 2 H+ + O2 → 2 Oxidized ferredoxin + 2 H2O + alpha-Linolenic acid, C18:3, n-3 in the cytosol. DESATAC1839Z12Z15Z[c], no gene assigned.
- 2 Reduced ferredoxin + 2 H+ + alpha-Linolenic acid, C18:3, n-3 + O2 → ac1846Z9Z12Z15Z + 2 Oxidized ferredoxin + 2 H2O in the cytosol. DESATAC1846Z9Z12Z15Z[c], no gene assigned.
- 12dgr1601826Z9Z + cdpchol → CMP + pchol1601826Z9Z in the cytosol. PCHOL1601826Z9Z_SYN, no gene assigned.
- 1octadecedi(6Z9Z)g3p + acoa1826Z9Z → 12dgr1826Z9Z1826Z9Zg3p + CoA in the cytosol. 12DGR1826Z9Z1826Z9ZG3P_ACYLTRANSFERASE, no gene assigned.
- 12dgr1826Z9Z1826Z9Zg3p + H2O → 12dgr1826Z9Z1826Z9Z + Phosphate in the cytosol. 12DGR1826Z9Z1826Z9ZG3P_PHOSPHATIDATEPHOSPHATASE, no gene assigned.
- 12dgr1826Z9Z1826Z9Z + cdpchol → CMP + pchol1826Z9Z1826Z9Z in the cytosol. PCHOL1826Z9Z1826Z9Z_SYN, no gene assigned.
- 1octadecedi(9Z12Z)g3p + acoa1826Z9Z → 12dgr1829Z12Z1826Z9Zg3p + CoA in the cytosol. 12DGR1829Z12Z1826Z9ZG3P_ACYLTRANSFERASE, no gene assigned.
- 12dgr1829Z12Z1826Z9Zg3p + H2O → 12dgr1829Z12Z1826Z9Z + Phosphate in the cytosol. 12DGR1829Z12Z1826Z9ZG3P_PHOSPHATIDATEPHOSPHATASE, no gene assigned.
- 12dgr1829Z12Z1826Z9Z + cdpchol → CMP + pchol1829Z12Z1826Z9Z in the cytosol. PCHOL1829Z12Z1826Z9Z_SYN, no gene assigned.
- acoa1826Z9Z + Glycerol 3-phosphate → 1octadecedi(6Z9Z)g3p + CoA in the cytosol. 1OCTADECEDI(6Z9Z)G3P_ACYLTRANSFERASE, no gene assigned.
- 1-hexadecanoyl-sn-glycerol 3-phosphate + acoa1826Z9Z → CoA + pa1601826Z9Z in the chloroplast. AGPAT1601826Z9Z[h], no gene assigned.
- CTP + pa1601826Z9Z → cdp12dgr1601826Z9Z + Diphosphate in the chloroplast. CDPDAGS1601826Z9Z, no gene assigned.
- cdp12dgr1601826Z9Z + myo-Inositol → CMP + pail1601826Z9Z in the chloroplast. CDIPT1601826Z9Zh, no gene assigned.
- ac1819Z + 2 Reduced ferredoxin + 2 H+ + O2 → ac1829Z12Z + 2 Oxidized ferredoxin + 2 H2O in the chloroplast. DESATAC1829Z12Z[h], no gene assigned.
- ac1829Z12Z + ATP + CoA → AMP + linoleic coenzyme A + Diphosphate in the chloroplast. AC1829Z12Z_OXIDATION, no gene assigned.
- ac1829Z12Z [cytosol] ⇌ ac1829Z12Z [chloroplast]. AC1829Z12Z_TrH, no gene assigned.
- ATP + CoA + octadecanoate (n-C18:0) → AMP + Diphosphate + Stearoyl-CoA (n-C18:0CoA) in the chloroplast. FACOAL180h, no gene assigned.
- Glycerol 3-phosphate + Stearoyl-CoA (n-C18:0CoA) → 1-octadecanoyl-sn-glycerol 3-phosphate + CoA in the chloroplast. 1ODECG3P_ACYLTRANSFERASE1, no gene assigned.
- 1-octadecanoyl-sn-glycerol 3-phosphate + acoa1123Z6Z → 12dgr1801123Z6Zg3p + CoA in the chloroplast. 12DGR1801123Z6ZG3P_ACYLTRANSFERASE1, no gene assigned.
- 12dgr1801123Z6Zg3p + H2O → 12dgr1801123Z6Z + Phosphate in the chloroplast. 12DGR1801123Z6Z_PHOSPHATIDATEPHOSPHATASE1, no gene assigned.
- 12dgr1801123Z6Z + ptdcacoa → CoA + Triacylglycerol (18:0/11:2(3Z6Z)/15:0) in the chloroplast. TG1801123Z6Z150, no gene assigned.
- 12dgr1801123Z6Z + acoa2219Z → CoA + Triacylglycerol (18:0/11:2(3Z6Z)/22:1(9Z)) in the chloroplast. TG1801123Z6Z2219Z, no gene assigned.
- 1-octadecanoyl-sn-glycerol 3-phosphate + acoa1126Z9Z → 12dgr1801126Z9Zg3p + CoA in the chloroplast. 12DGR1801126Z9ZG3P_ACYLTRANSFERASE1, no gene assigned.
- 12dgr1801126Z9Zg3p + H2O → 12dgr1801126Z9Z + Phosphate in the chloroplast. 12DGR1801126Z9Z_PHOSPHATIDATEPHOSPHATASE1, no gene assigned.
- 12dgr1801126Z9Z + acoa2219Z → CoA + Triacylglycerol (18:0/11:2(6Z9Z)/22:1(9Z)) in the chloroplast. TG1801126Z9Z2219Z, no gene assigned.
- 1-octadecanoyl-sn-glycerol 3-phosphate + Palmitoyl-CoA (n-C16:0CoA) → 12dgr180160g3p + CoA in the chloroplast. 12DGR180160G3P_ACYLTRANSFERASE1, no gene assigned.
- 12dgr180160g3p + H2O → 12dgr180160 + Phosphate in the chloroplast. 12DGR180160_PHOSPHATIDATEPHOSPHATASE1, no gene assigned.
- 12dgr180160 + Palmitoyl-CoA (n-C16:0CoA) → CoA + Triacylglycerol (18:0/16:0/16:0) in the chloroplast. TG180160160, no gene assigned.
- 12dgr180160 + Stearoyl-CoA (n-C18:0CoA) → CoA + Triacylglycerol (18:0/16:0/18:0) in the chloroplast. TG180160180, no gene assigned.
- 1-octadecanoyl-sn-glycerol 3-phosphate + acoa1413Z → CoA + pa1801413Z in the chloroplast. AGPAT1801413Z[h], no gene assigned.
- CTP + pa1801413Z → cdp12dgr1801413Z + Diphosphate in the chloroplast. CDPDAGS1801413Z, no gene assigned.
- cdp12dgr1801413Z + pg1801413Z → clpn1801413Z1801413Z + CMP in the chloroplast. CLPN1801413Z1801413Z_SYN, no gene assigned.
- clpn1801413Z1801413Z + H2O → pa1801413Z + pg1801413Z in the chloroplast. CLPN1801413Z1801413ZHYDROLASE, no gene assigned.
- cdp12dgr1801413Z + Glycerol 3-phosphate → CMP + pgp1801413Z in the chloroplast. PGPS1801413ZH, no gene assigned.
- H2O + pgp1801413Z → pg1801413Z + Phosphate in the chloroplast. PGPP1801413ZH, no gene assigned.
- 1-octadecanoyl-sn-glycerol 3-phosphate + acoa1416Z → CoA + pa1801416Z in the chloroplast. AGPAT1801416Z[h], no gene assigned.
- CTP + pa1801416Z → cdp12dgr1801416Z + Diphosphate in the chloroplast. CDPDAGS1801416Z, no gene assigned.
- cdp12dgr1801416Z + pg1801416Z → clpn1801416Z1801416Z + CMP in the chloroplast. CLPN1801416Z1801416Z_SYN, no gene assigned.
- clpn1801416Z1801416Z + H2O → pa1801416Z + pg1801416Z in the chloroplast. CLPN1801416Z1801416ZHYDROLASE, no gene assigned.
- cdp12dgr1801416Z + Glycerol 3-phosphate → CMP + pgp1801416Z in the chloroplast. PGPS1801416ZH, no gene assigned.
- H2O + pgp1801416Z → pg1801416Z + Phosphate in the chloroplast. PGPP1801416ZH, no gene assigned.
- 1-octadecanoyl-sn-glycerol 3-phosphate + acoa1419Z → CoA + pa1801419Z in the chloroplast. AGPAT1801419Z[h], no gene assigned.
- CTP + pa1801419Z → cdp12dgr1801419Z + Diphosphate in the chloroplast. CDPDAGS1801419Z, no gene assigned.
- cdp12dgr1801419Z + pg1801419Z → clpn1801419Z1801419Z + CMP in the chloroplast. CLPN1801419Z1801419Z_SYN, no gene assigned.
- clpn1801419Z1801419Z + H2O → pa1801419Z + pg1801419Z in the chloroplast. CLPN1801419Z1801419ZHYDROLASE, no gene assigned.
- cdp12dgr1801419Z + Glycerol 3-phosphate → CMP + pgp1801419Z in the chloroplast. PGPS1801419ZH, no gene assigned.
- H2O + pgp1801419Z → pg1801419Z + Phosphate in the chloroplast. PGPP1801419ZH, no gene assigned.
- 1-octadecanoyl-sn-glycerol 3-phosphate + Palmitoyl-CoA (n-C16:0CoA) → CoA + pa180160 in the chloroplast. AGPAT180160[h], no gene assigned.
- H2O + pa180160 → 12dgr180160 + Phosphate in the chloroplast. 12DGR180160, no gene assigned.
- CTP + pa180160 → cdp12dgr180160 + Diphosphate in the chloroplast. CDPDAGS180160, no gene assigned.
- cdp12dgr180160 + pg180160 → clpn180160180160 + CMP in the chloroplast. CLPN180160180160_SYN, no gene assigned.
- clpn180160180160 + H2O → pa180160 + pg180160 in the chloroplast. CLPN180160180160HYDROLASE, no gene assigned.
- cdp12dgr180160 + Glycerol 3-phosphate → CMP + pgp180160 in the chloroplast. PGPS180160H, no gene assigned.
- H2O + pgp180160 → pg180160 + Phosphate in the chloroplast. PGPP180160H, no gene assigned.
- 1-octadecanoyl-sn-glycerol 3-phosphate + acoa2219Z → CoA + pa1802219Z in the chloroplast. AGPAT1802219Z[h], no gene assigned.
- CTP + pa1802219Z → cdp12dgr1802219Z + Diphosphate in the chloroplast. CDPDAGS1802219Z, no gene assigned.
- cdp12dgr1802219Z + myo-Inositol → CMP + pail1802219Z in the chloroplast. CDIPT1802219Zh, no gene assigned.
- NADH + O2 + Stearoyl-CoA (n-C18:0CoA) → acoa18112Z + 2 H2O + NAD+ in the chloroplast. DESAT18112Z, no gene assigned.
- NADH + O2 + Stearoyl-CoA (n-C18:0CoA) → acoa1816Z + 2 H2O + NAD+ in the chloroplast. DESAT1816Z, no gene assigned.
- NADH + O2 + Stearoyl-CoA (n-C18:0CoA) → acoa1819Z + 2 H2O + NAD+ in the chloroplast. DESAT1819Z_h, no gene assigned.
- 4 H+ + Malonyl-[acyl-carrier protein] + Octadecanoyl-ACP (n-C18:0ACP) → acyl carrier protein + arachACP + CO2 + H2O in the chloroplast. FACOAL200_ACP, no gene assigned.
- arachACP + H2O → acyl carrier protein + arach in the chloroplast. FA200ACPHi, no gene assigned.
- arach [cytosol] ⇌ arach [chloroplast]. AC200_TrH, no gene assigned.
- arach + 2 Reduced ferredoxin + 2 H+ + O2 → ac2016Z + 2 Oxidized ferredoxin + 2 H2O in the chloroplast. DESATAC2016Z[h], no gene assigned.
- ac2016Z + 2 Reduced ferredoxin + 2 H+ + O2 → ac2026Z9Z + 2 Oxidized ferredoxin + 2 H2O in the chloroplast. DESATAC2026Z9Z[h], no gene assigned.
- ac2026Z9Z + 2 Reduced ferredoxin + 2 H+ + O2 → ac2036Z9Z12Z + 2 Oxidized ferredoxin + 2 H2O in the chloroplast. DESATAC2036Z9Z12Z[h], no gene assigned.
- ac2036Z9Z12Z + ATP + CoA → acoa2036Z9Z12Z + AMP + Diphosphate in the chloroplast. AC2036Z9Z12Z_OXIDATION, no gene assigned.
- 1butag3p + acoa2036Z9Z12Z → 12dgr402036Z9Z12Zg3p + CoA in the chloroplast. 12DGR402036Z9Z12ZG3P_ACYLTRANSFERASE1, no gene assigned.
- 12dgr402036Z9Z12Zg3p + H2O → 12dgr402036Z9Z12Z + Phosphate in the chloroplast. 12DGR402036Z9Z12Z_PHOSPHATIDATEPHOSPHATASE1, no gene assigned.
- 12dgr402036Z9Z12Z + ttccoa + 2 H+ → CoA + Triacylglycerol (4:0/20:36Z9Z12Z/24:0) in the chloroplast. TG402036Z9Z12Z240, no gene assigned.
- acoa2036Z9Z12Z + NADH + O2 → acoa2046Z9Z12Z15Z + 2 H2O + NAD+ in the chloroplast. DESAT2046Z9Z12Z15Z, no gene assigned.
- acoa2046Z9Z12Z15Z + Glycerol 3-phosphate → 1eicosatetra(6Z9Z12Z15Z)g3p + CoA in the chloroplast. 1EICOSATETRA(6Z9Z12Z15Z)G3P_ACYLTRANSFERASE1, no gene assigned.
- 1eicosatetra(6Z9Z12Z15Z)g3p + acoa1123Z6Z → 12dgr2046Z9Z12Z15Z1123Z6Zg3p + CoA in the chloroplast. 12DGR2046Z9Z12Z15Z1123Z6ZG3P_ACYLTRANSFERASE1, no gene assigned.
- 12dgr2046Z9Z12Z15Z1123Z6Zg3p + H2O → 12dgr2046Z9Z12Z15Z1123Z6Z + Phosphate in the chloroplast. 12DGR2046Z9Z12Z15Z1123Z6Z_PHOSPHATIDATEPHOSPHATASE1, no gene assigned.
- 12dgr2046Z9Z12Z15Z1123Z6Z + acoa2319Z → CoA + Triacylglycerol (20:4(6Z9Z12Z15Z)/11:2(3Z6Z)/23:1(9Z)) in the chloroplast. TG2046Z9Z12Z15Z1123Z6Z2319Z, no gene assigned.
- 1eicosatetra(6Z9Z12Z15Z)g3p + tridccoa → 12dgr2046Z9Z12Z15Z130g3p + CoA in the chloroplast. 12DGR2046Z9Z12Z15Z130G3P_ACYLTRANSFERASE1, no gene assigned.
- 12dgr2046Z9Z12Z15Z130g3p + H2O → 12dgr2046Z9Z12Z15Z130 + Phosphate in the chloroplast. 12DGR2046Z9Z12Z15Z130_PHOSPHATIDATEPHOSPHATASE1, no gene assigned.
- 12dgr2046Z9Z12Z15Z130 + acoa2029Z12Z + 4 H+ → CoA + Triacylglycerol (20:4(6Z9Z12Z15Z)/13:0/20:2(9Z,12Z)) in the chloroplast. TG2046Z9Z12Z15Z1302029Z12Z, no gene assigned.
- 1eicosatetra(6Z9Z12Z15Z)g3p + acoa2056Z9Z12Z15Z18Z → 12dgr2046Z9Z12Z15Z2056Z9Z12Z15Z18Zg3p + CoA in the chloroplast. 12DGR2046Z9Z12Z15Z2056Z9Z12Z15Z18ZG3P_ACYLTRANSFERASE1, no gene assigned.
- 12dgr2046Z9Z12Z15Z2056Z9Z12Z15Z18Zg3p + H2O → 12dgr2046Z9Z12Z15Z2056Z9Z12Z15Z18Z + Phosphate in the chloroplast. 12dgr2046Z9Z12Z15Z2056Z9Z12Z15Z18Z_PHOSPHATIDATEPHOSPHATASE1, no gene assigned.
- 12dgr2046Z9Z12Z15Z2056Z9Z12Z15Z18Z + cdpea → CMP + pe2046Z9Z12Z15Z2056Z9Z12Z15Z18Z in the chloroplast. ETHAPT2046Z9Z12Z15Z2056Z9Z12Z15Z18Zh, no gene assigned.
- 12dgr1619Z1619Z + acoa2046Z9Z12Z15Z → CoA + Triacylglycerol (16:1(9Z)/16:1(9Z)/20:4(6Z9Z12Z15Z)) in the chloroplast. TG1619Z1619Z2046Z9Z12Z15Z, no gene assigned.
- acoa2046Z9Z12Z15Z + NADH + O2 → acoa2053Z6Z9Z12Z15Z + 2 H2O + NAD+ in the chloroplast. DESAT2053Z6Z9Z12Z15Z, no gene assigned.
- acoa2053Z6Z9Z12Z15Z + Glycerol 3-phosphate → 1eicosatetra(3Z6Z9Z12Z15Z)g3p + CoA in the chloroplast. 1EICOSATETRA(3Z6Z9Z12Z15Z)G3P_ACYLTRANSFERASE1, no gene assigned.
- 1eicosatetra(3Z6Z9Z12Z15Z)g3p + acoa1123Z6Z → 12dgr2053Z6Z9Z12Z15Z1123Z6Zg3p + CoA in the chloroplast. 12DGR2053Z6Z9Z12Z15Z1123Z6ZG3P_ACYLTRANSFERASE1, no gene assigned.
- 12dgr2053Z6Z9Z12Z15Z1123Z6Zg3p + H2O → 12dgr2053Z6Z9Z12Z15Z1123Z6Z + Phosphate in the chloroplast. 12DGR2053Z6Z9Z12Z15Z1123Z6Z_PHOSPHATIDATEPHOSPHATASE1, no gene assigned.
- 12dgr2053Z6Z9Z12Z15Z1123Z6Z + acoa2219Z + 4 H+ → CoA + Triacylglycerol (20:5(3Z6Z9Z12Z15Z)/11:2(3Z6Z)/22:1(9Z)) in the chloroplast. TG2053Z6Z9Z12Z15Z1123Z6Z2219Z, no gene assigned.
- 12dgr2053Z6Z9Z12Z15Z1123Z6Z + acoa2319Z + 4 H+ → CoA + Triacylglycerol (20:5(3Z6Z9Z12Z15Z)/11:2(3Z6Z)/23:1(9Z)) in the chloroplast. TG2053Z6Z9Z12Z15Z1123Z6Z2319Z, no gene assigned.
- 1eicosatetra(3Z6Z9Z12Z15Z)g3p + henecoa → 12dgr2056Z9Z12Z15Z18Z210g3p + CoA in the chloroplast. 12DGR2056Z9Z12Z15Z18Z210G3P_ACYLTRANSFERASE1, no gene assigned.
- 12dgr2056Z9Z12Z15Z18Z210g3p + H2O → 12dgr2056Z9Z12Z15Z18Z210 + Phosphate in the chloroplast. 12dgr2056Z9Z12Z15Z18Z210_PHOSPHATIDATEPHOSPHATASE1, no gene assigned.
- 12dgr2056Z9Z12Z15Z18Z210 + cdpea → CMP + pe2056Z9Z12Z15Z18Z210 in the chloroplast. ETHAPT2056Z9Z12Z15Z18Z210h, no gene assigned.
- 12dgr1919Z1123Z6Z + acoa2053Z6Z9Z12Z15Z → CoA + Triacylglycerol (19:1(9Z)/11:2(3Z6Z)/20:5(3Z6Z9Z12Z15Z)) in the chloroplast. TG1919Z1123Z6Z2053Z6Z9Z12Z15Z, no gene assigned.
- acoa2046Z9Z12Z15Z + NADH + O2 → acoa2056Z9Z12Z15Z18Z + 2 H2O + NAD+ in the chloroplast. DESAT2056Z9Z12Z15Z18Z, no gene assigned.
- 1eicosatri(9Z12Z15Z)g3p + acoa2056Z9Z12Z15Z18Z → 12dgr2039Z12Z15Z2056Z9Z12Z15Z18Zg3p + CoA in the chloroplast. 12DGR2039Z12Z15Z2056Z9Z12Z15Z18ZG3P_ACYLTRANSFERASE1, no gene assigned.
- 12dgr2039Z12Z15Z2056Z9Z12Z15Z18Zg3p + H2O → 12dgr2039Z12Z15Z2056Z9Z12Z15Z18Z + Phosphate in the chloroplast. 12dgr2039Z12Z15Z2056Z9Z12Z15Z18Z_PHOSPHATIDATEPHOSPHATASE1, no gene assigned.
- 12dgr2039Z12Z15Z2056Z9Z12Z15Z18Z + cdpea → CMP + pe2039Z12Z15Z2056Z9Z12Z15Z18Z in the chloroplast. ETHAPT2039Z12Z15Z2056Z9Z12Z15Z18Zh, no gene assigned.
- ac2036Z9Z12Z + 2 Reduced ferredoxin + 2 H+ + O2 → ac2046Z9Z12Z15Z + 2 Oxidized ferredoxin + 2 H2O in the chloroplast. DESATAC2046Z9Z12Z15Z[h], no gene assigned.
- ac2046Z9Z12Z15Z + ATP + CoA → acoa2046Z9Z12Z15Z + AMP + Diphosphate in the chloroplast. AC2046Z9Z12Z15Z_OXIDATION, no gene assigned.
- ac2046Z9Z12Z15Z [cytosol] ⇌ ac2046Z9Z12Z15Z [chloroplast]. AC2046Z9Z12Z15Z_TrH, no gene assigned.
- ac2046Z9Z12Z15Z + 2 Reduced ferredoxin + 2 H+ + O2 → ac2053Z6Z9Z12Z15Z + 2 Oxidized ferredoxin + 2 H2O in the chloroplast. DESATAC2053Z6Z9Z12Z15Z[h], no gene assigned.
- ac2053Z6Z9Z12Z15Z + ATP + CoA → acoa2053Z6Z9Z12Z15Z + AMP + Diphosphate in the chloroplast. AC2053Z6Z9Z12Z15Z_OXIDATION, no gene assigned.
- ac2053Z6Z9Z12Z15Z [cytosol] ⇌ ac2053Z6Z9Z12Z15Z [chloroplast]. AC2053Z6Z9Z12Z15Z_TrH, no gene assigned.
- ac2026Z9Z + 2 Reduced ferredoxin + 2 H+ + O2 → ac2039Z12Z15Z + 2 Oxidized ferredoxin + 2 H2O in the chloroplast. DESATAC2039Z12Z15Z[h], no gene assigned.
- ac2039Z12Z15Z + ATP + CoA → acoa2039Z12Z15Z + AMP + Diphosphate in the chloroplast. AC2039Z12Z15Z_OXIDATION, no gene assigned.
- acoa2039Z12Z15Z + Glycerol 3-phosphate → 1eicosatri(9Z12Z15Z)g3p + CoA in the chloroplast. 1EICOSATRI(9Z12Z15Z)G3P_ACYLTRANSFERASE1, no gene assigned.
- 1eicosatri(9Z12Z15Z)g3p + acoa1119Z → 12dgr2039Z12Z15Z1119Zg3p + CoA in the chloroplast. 12DGR2039Z12Z15Z1119ZG3P_ACYLTRANSFERASE1, no gene assigned.
- 12dgr2039Z12Z15Z1119Zg3p + H2O → 12dgr2039Z12Z15Z1119Z + Phosphate in the chloroplast. 12DGR2039Z12Z15Z1119Z_PHOSPHATIDATEPHOSPHATASE1, no gene assigned.
- 12dgr2039Z12Z15Z1119Z + acoa2263Z6Z9Z12Z15Z18Z + 4 H+ → CoA + Triacylglycerol (20:3(9Z12Z15Z)/11:1(9Z)/22:6(3Z6Z9Z12Z15Z18Z)) in the chloroplast. TG2039Z12Z15Z1119Z2263Z6Z9Z12Z15Z18Z, no gene assigned.
- 1eicosatri(9Z12Z15Z)g3p + acoa1123Z6Z → 12dgr2039Z12Z15Z1123Z6Zg3p + CoA in the chloroplast. 12DGR2039Z12Z15Z1123Z6ZG3P_ACYLTRANSFERASE1, no gene assigned.
- 12dgr2039Z12Z15Z1123Z6Zg3p + H2O → 12dgr2039Z12Z15Z1123Z6Z + Phosphate in the chloroplast. 12DGR2039Z12Z15Z1123Z6Z_PHOSPHATIDATEPHOSPHATASE1, no gene assigned.
- 12dgr2039Z12Z15Z1123Z6Z + acoa2263Z6Z9Z12Z15Z18Z + 4 H+ → CoA + Triacylglycerol (20:3(9Z12Z15Z)/11:2(3Z6Z)/22:6(3Z6Z9Z12Z15Z18Z)) in the chloroplast. TG2039Z12Z15Z1123Z6Z2263Z6Z9Z12Z15Z18Z, no gene assigned.
- 12dgr2039Z12Z15Z1123Z6Z + acoa2319Z → CoA + Triacylglycerol (20:3(9Z12Z15Z)/11:2(3Z6Z)/23:1(9Z)) + 4 H+ in the chloroplast. TG2039Z12Z15Z1123Z6Z2319Z, no gene assigned.
- acoa2039Z12Z15Z [chloroplast] ⇌ acoa2039Z12Z15Z [cytosol]. ACOA2039Z12Z15Z_TrC, no gene assigned.
- 1heptdece(9Z)g3p + acoa2039Z12Z15Z → 12dgr1719Z2039Z12Z15Zg3p + CoA in the cytosol. 12DGR1719Z2039Z12Z15ZG3P_ACYLTRANSFERASE, no gene assigned.
- 12dgr1719Z2039Z12Z15Zg3p + H2O → 12dgr1719Z2039Z12Z15Z + Phosphate in the cytosol. 12DGR1719Z2039Z12Z15ZG3P_PHOSPHATIDATEPHOSPHATASE, no gene assigned.
- 12dgr1719Z2039Z12Z15Z + cdpchol → CMP + H+ + pchol1719Z2039Z12Z15Z in the cytosol. PCHOL1719Z2039Z12Z15Z_SYN, no gene assigned.
- 1nonadece(9Z)g3p + acoa2039Z12Z15Z → 12dgr1919Z2039Z12Z15Zg3p + CoA in the chloroplast. 12DGR1919Z2039Z12Z15ZG3P_ACYLTRANSFERASE1, no gene assigned.
- 12dgr1919Z2039Z12Z15Zg3p + H2O → 12dgr1919Z2039Z12Z15Z + Phosphate in the chloroplast. 12dgr1919Z2039Z12Z15Z_PHOSPHATIDATEPHOSPHATASE1, no gene assigned.
- 12dgr1919Z2039Z12Z15Z + cdpea → CMP + pe1919Z2039Z12Z15Z in the chloroplast. ETHAPT1919Z2039Z12Z15Zh, no gene assigned.
- ac2039Z12Z15Z [cytosol] ⇌ ac2039Z12Z15Z [chloroplast]. AC2039Z12Z15Z_TrH, no gene assigned.
- arach + 2 Reduced ferredoxin + 2 H+ + O2 → ac2019Z + 2 Oxidized ferredoxin + 2 H2O in the chloroplast. DESATAC2019Z[h], no gene assigned.
- ac2019Z + ATP + CoA → acoa2019Z + AMP + Diphosphate in the chloroplast. AC2019Z_OXIDATION, no gene assigned.
- acoa2019Z [chloroplast] ⇌ acoa2019Z [cytosol]. ACOA2019Z_TrC, no gene assigned.
- acoa2019Z + Glycerol 3-phosphate → 1eicosa(9Z)g3p + CoA in the cytosol. 1EICOSA(9Z)G3P_ACYLTRANSFERASE, no gene assigned.
- 1eicosa(9Z)g3p + tridccoa → 12dgr2019Z130g3p + CoA in the cytosol. 12DGR2019Z130G3P_ACYLTRANSFERASE, no gene assigned.
- 12dgr2019Z130g3p + H2O → 12dgr2019Z130 + Phosphate in the cytosol. 12DGR2019Z130G3P_PHOSPHATIDATEPHOSPHATASE, no gene assigned.
- 12dgr2019Z130 + cdpchol → CMP + H+ + pchol2019Z130 in the cytosol. PCHOL2019Z130_SYN, no gene assigned.
- acoa2019Z + NADH + O2 → acoa2026Z9Z + 2 H2O + NAD+ in the chloroplast. DESAT2026Z9Z, no gene assigned.
- acoa2026Z9Z + NADH + O2 → acoa2036Z9Z12Z + 2 H2O + NAD+ in the chloroplast. DESAT2036Z9Z12Z, no gene assigned.
- ac2019Z [cytosol] ⇌ ac2019Z [chloroplast]. AC2019Z_TrH, no gene assigned.
- ac2019Z + 2 Reduced ferredoxin + 2 H+ + O2 → ac2029Z12Z + 2 Oxidized ferredoxin + 2 H2O in the chloroplast. DESATAC2029Z12Z[h], no gene assigned.
- ac2029Z12Z [cytosol] ⇌ ac2029Z12Z [chloroplast]. AC2019Z12Z_TrH, no gene assigned.
- ac2029Z12Z + ATP + CoA → acoa2029Z12Z + AMP + Diphosphate in the chloroplast. AC2029Z12Z_OXIDATION, no gene assigned.
- 1butag3p + acoa2029Z12Z → 12dgr402029Z12Zg3p + CoA in the chloroplast. 12DGR402029Z12ZG3P_ACYLTRANSFERASE1, no gene assigned.
- 12dgr402029Z12Zg3p + H2O → 12dgr402029Z12Z + Phosphate in the chloroplast. 12DGR402029Z12Z_PHOSPHATIDATEPHOSPHATASE1, no gene assigned.
- 12dgr402029Z12Z + docoscoa + 2 H+ → CoA + Triacylglycerol (4:0/20:29Z12Z/22:0) in the chloroplast. TG402029Z12Z220, no gene assigned.
- acoa2029Z12Z [chloroplast] ⇌ acoa2029Z12Z [cytosol]. ACOA2029Z12Z_TrC, no gene assigned.
- 1-octadecanoyl-sn-glycerol 3-phosphate + acoa2029Z12Z → 12dgr1802029Z12Zg3p + CoA in the cytosol. 12DGR1802029Z12ZG3P_ACYLTRANSFERASE, no gene assigned.
- 12dgr1802029Z12Zg3p + H2O → 12dgr1802029Z12Z + Phosphate in the cytosol. 12DGR1802029Z12ZG3P_PHOSPHATIDATEPHOSPHATASE, no gene assigned.
- 12dgr1802029Z12Z + cdpchol → CMP + pchol1802029Z12Z in the cytosol. PCHOL1802029Z12Z_SYN, no gene assigned.
- arach + ATP + CoA → AMP + arachcoa + Diphosphate in the chloroplast. FACOAL200h, no gene assigned.
- 1butag3p + arachcoa → 12dgr40200g3p + CoA in the chloroplast. 12DGR40200G3P_ACYLTRANSFERASE1, no gene assigned.
- 12dgr40200g3p + H2O → 12dgr40200 + Phosphate in the chloroplast. 12DGR40200_PHOSPHATIDATEPHOSPHATASE1, no gene assigned.
- 12dgr40200 + acoa2119Z + 2 H+ → CoA + Triacylglycerol (4:0/20:0/21:19Z) in the chloroplast. TG402002119Z, no gene assigned.
- arachcoa + Glycerol 3-phosphate → 1eicosag3p + CoA in the chloroplast. 1EICOSAG3P_ACYLTRANSFERASE1, no gene assigned.
- 1eicosag3p + acoa1123Z6Z → 12dgr2001123Z6Zg3p + CoA in the chloroplast. 12DGR2001123Z6ZG3P_ACYLTRANSFERASE1, no gene assigned.
- 12dgr2001123Z6Zg3p + H2O → 12dgr2001123Z6Z + Phosphate in the chloroplast. 12DGR2001123Z6Z_PHOSPHATIDATEPHOSPHATASE1, no gene assigned.
- 12dgr2001123Z6Z + acoa1719Z → CoA + Triacylglycerol (20:0/11:2(3Z6Z)/17:1(9Z)) + 4 H+ in the chloroplast. TG2001123Z6Z1719Z, no gene assigned.
- 1eicosag3p + arachcoa → 12dgr200200g3p + CoA in the chloroplast. 12DGR200200G3P_ACYLTRANSFERASE1, no gene assigned.
- 12dgr200200g3p + H2O → 12dgr200200 + Phosphate in the chloroplast. 12dgr200200_PHOSPHATIDATEPHOSPHATASE1, no gene assigned.
- 12dgr200200 + cdpea → CMP + pe200200 in the chloroplast. ETHAPT200200h, no gene assigned.
- arachcoa [chloroplast] ⇌ arachcoa [cytosol]. ACOA200_TrC, no gene assigned.
- arachcoa + Glycerol 3-phosphate → 1eicosag3p + CoA in the cytosol. 1EICOSAG3P_ACYLTRANSFERASE, no gene assigned.
- 1eicosag3p + acoa1426Z9Z → 12dgr2001426Z9Zg3p + CoA in the cytosol. 12DGR2001426Z9ZG3P_ACYLTRANSFERASE, no gene assigned.
- 12dgr2001426Z9Zg3p + H2O → 12dgr2001426Z9Z + Phosphate in the cytosol. 12DGR2001426Z9ZG3P_PHOSPHATIDATEPHOSPHATASE, no gene assigned.
- 12dgr2001426Z9Z + cdpchol → CMP + pchol2001426Z9Z in the cytosol. PCHOL2001426Z9Z_SYN, no gene assigned.
- 1eicosag3p + acoa1436Z9Z12Z → 12dgr2001436Z9Z12Zg3p + CoA in the cytosol. 12DGR2001436Z9Z12ZG3P_ACYLTRANSFERASE, no gene assigned.
- 12dgr2001436Z9Z12Zg3p + H2O → 12dgr2001436Z9Z12Z + Phosphate in the cytosol. 12DGR2001436Z9Z12ZG3P_PHOSPHATIDATEPHOSPHATASE, no gene assigned.
- 12dgr2001436Z9Z12Z + cdpchol → CMP + pchol2001436Z9Z12Z in the cytosol. PCHOL2001436Z9Z12Z_SYN, no gene assigned.
- arachcoa + NADH + O2 → acoa2019Z + 2 H2O + NAD+ in the cytosol. DESAT2019Zc, no gene assigned.
- arachcoa + NADH + O2 → acoa2019Z + 2 H2O + NAD+ in the chloroplast. DESAT2019Z, no gene assigned.
- arachACP [chloroplast] + 4 H+ [chloroplast] + Malonyl-[acyl-carrier protein] [chloroplast] → acyl carrier protein [chloroplast] + CO2 [chloroplast] + docosaACP [chloroplast] + H2O [cytosol]. FACOAL220_ACP, no gene assigned.
- docosaACP + H2O → acyl carrier protein + docosac in the chloroplast. FA220ACPHi, no gene assigned.